Lipopolysaccharide biosynthesis - Brachyspira hyodysenteriae JR80
KEGG pathway bhyj00540
Organism: Brachyspira hyodysenteriae JR80 (Prokaryotes > Bacteria > Spirochaetota > Brachyspira)
Genes are placed on KEGG's reference pathway by orthology. The organism may not use every step.
Only part of this genome's gene assignments is listed here.
Class: Metabolism > Glycan biosynthesis and metabolism

## Reactions
UDP-N-acetyl-alpha-D-glucosamine => UDP-3-O-(3-hydroxytetradecanoyl)-N-acetylglucosamine. (3R)-3-Hydroxytetradecanoyl-[acyl-carrier protein] + UDP-N-acetyl-alpha-D-glucosamine <=> Acyl-carrier protein + UDP-3-O-(3-hydroxytetradecanoyl)-N-acetylglucosamine (R04567, EC 2.3.1.129). Catalysed by UDP-N-acetylglucosamine acyltransferase: lpxA (JR80WH_001973).
UDP-3-O-(3-hydroxytetradecanoyl)-N-acetylglucosamine => UDP-3-O-(3-hydroxytetradecanoyl)-D-glucosamine. UDP-3-O-(3-hydroxytetradecanoyl)-N-acetylglucosamine + H2O <=> UDP-3-O-(3-hydroxytetradecanoyl)-D-glucosamine + Acetate (R04587, EC 3.5.1.108). Catalysed by UDP-3-O-[3-hydroxymyristoyl] N-acetylglucosamine deacetylase: lpxC (JR80WH_001029).
UDP-3-O-(3-hydroxytetradecanoyl)-D-glucosamine => UDP-2,3-bis(3-hydroxytetradecanoyl)glucosamine. UDP-3-O-(3-hydroxytetradecanoyl)-D-glucosamine + (3R)-3-Hydroxytetradecanoyl-[acyl-carrier protein] <=> UDP-2,3-bis(3-hydroxytetradecanoyl)glucosamine + Acyl-carrier protein (R04550, EC 2.3.1.191). Catalysed by UDP-3-O-[3-hydroxymyristoyl] glucosamine N-acyltransferase: lpxD (JR80WH_001141).
UDP-2,3-bis(3-hydroxytetradecanoyl)glucosamine + Lipid X => Lipid A disaccharide. UDP-2,3-bis(3-hydroxytetradecanoyl)glucosamine + Lipid X <=> UDP + Lipid A disaccharide (R04606, EC 2.4.1.182). Catalysed by lipid-A-disaccharide synthase: lpxB (JR80WH_001972).
